One subsystem of 1226325.0 (lanl/friendlyNets), a genome-scale metabolic model of Clostridium sp. KLE 1755: 5 reactions and 5 genes.
The model file names no subsystems; reactions are grouped by the subsystem or pathway that their identifiers have in BiGG, VMH, KEGG or MetaCyc, so a group may be only a fragment of its pathway.

1. ATP phosphohydrolase (molybdate-importing), EC 3.6.3.29, 3.A.1.8.-
   Molybdate [extracellular space] + H2O [cytosol] + ATP [cytosol] → Molybdate [cytosol] + ADP [cytosol] + Phosphate [cytosol] + H+ [cytosol]
   Genes: WP_268061139.1

2. adenylyl-molybdopterin:molybdate molybdate transferase (AMP-forming), EC 2.10.1.1
   5'-O-{[({[(5aR,8R,9aR)-2-amino-4-oxo-6-sulfanyl-7-sulfido-3,5,5a,8,9a,10-hexahydro-4H-pyrano[3,2-g]pteridin-8-yl]methoxy}phosphinato)oxy]phosphinato}adenosine + H+ + Molybdate → Mo-molybdopterin + H2O + AMP  (cytosol)
   Genes: WP_268061138.1

3. rxn45425_c0, EC 4.1.99.22
   A(H2) + S-Adenosyl-L-methionine + GTP ⇌ 5'-Deoxyadenosine + an oxidized electron carrier + (8S)-3',8-cyclo-7,8-dihydroguanosine 5'-triphosphate + L-Methionine + H+  (cytosol)
   Genes: WP_268061145.1

4. rxn45996_c0, EC 4.6.1.17
   H2O + (8S)-3',8-cyclo-7,8-dihydroguanosine 5'-triphosphate ⇌ 8-amino-2,12,12-trihydroxy-4,4a,5a,6,9,10,11,11a,12,12a-decahydro-[1,3,2]dioxaphosphinino[4',5':5,6]pyrano[3,2-g]pteridine 2-oxide + PPi  (cytosol)
   Genes: WP_268061146.1

5. ATP:molybdopterin adenylyltransferase, EC 2.7.7.75
   Molybdopterin + ATP ⇌ PPi + 5'-O-{[({[(5aR,8R,9aR)-2-amino-4-oxo-6-sulfanyl-7-sulfido-3,5,5a,8,9a,10-hexahydro-4H-pyrano[3,2-g]pteridin-8-yl]methoxy}phosphinato)oxy]phosphinato}adenosine  (cytosol)
   Genes: WP_268061144.1

Genes: WP_268061139.1, WP_268061145.1, WP_268061146.1, WP_268061138.1, WP_268061144.1

Subsystem: molybdenum cofactor biosynthesis